Selenoamino acid metabolism in an organism or community that the file does not name
Subsystem of SRR9206021.asm1 (Gibbons-Lab/2021_microbiome_course_data), a genome-scale metabolic model of an organism or community that the file does not name. It holds 6 reactions and 6 genes.
The model file names no subsystems; reactions are grouped by the subsystem or pathway that their identifiers have in BiGG, VMH, KEGG or MetaCyc, so a group may be only a fragment of its pathway.

reaction | equation | compartment | EC | gene rule | PMID
Se-Adenosylselenohomocysteine hydrolase | H2O + Se-Adenosylselenohomocysteine -> Adenosine + Selenohomocysteine | cytosol | 3.3.1.1 | k141_83_37 | -
Se-Adenosylselenohomocysteine hydrolase | H2O + Se-Adenosylselenohomocysteine <-> Adenosine + Selenohomocysteine | cytosol | 3.3.1.1 | k141_83_37 | -
Selenate adenylyltransferase | ATP + H+ + Selenate -> Adenylylselenate + Diphosphate | cytosol | 2.7.7.4 | k141_38_27 or (k141_38_25 and k141_38_26) | -
Adenylyl-selenate kinase | Adenylylselenate + ATP -> 3'-Phosphoadenylylselenate + ADP + H+ | cytosol | 2.7.1.25 | k141_38_27 or (k141_38_25 and k141_38_26) | -
O3-Acetyl-L-serine acetate-lyase (adding hydrogen sulfide), cytosol | O-Acetyl-L-serine + Selenide -> Acetate + Selenocysteine | cytosol | 2.5.1.47 | k141_41_44 | -
Selenocysteine lyase (nadph) | Nicotinamide adenine dinucleotide phosphate - reduced + Selenocysteine -> L-Alanine + Nicotinamide adenine dinucleotide phosphate + Selenide | cytosol | - | k141_125_30 | -

Genes: k141_41_44, k141_38_27, k141_38_25, k141_38_26, k141_83_37, k141_125_30